results_no_weight_file (opencobra/cobratoolbox): Novobiocin biosynthesis
Organism: Escherichia coli str. K-12 substr. MG1655
81 reactions.
The model file names no subsystems; reactions are grouped by the subsystem or pathway that their identifiers have in BiGG, VMH, KEGG or MetaCyc, so a group may be only a fragment of its pathway.

1. rxn07150 (R06746)
   ATP C10H12N5O13P3 + L-Proline ⇌ AMP C10H12N5O7P + Diphosphate + L-Prolyl-[pcp]  (cytosol)

2. rxn07151 (R06747)
   Flavin adenine dinucleotide oxidized + L-Prolyl-[pcp] ⇌ Flavin adenine dinucleotide reduced + 2-Pyrroline-2-carboxyl-[pcp]  (cytosol)

3. rxn07152 (R06748)
   2-Pyrroline-2-carboxyl-[pcp] ⇌ Pyrrole-2-carboxyl-[pcp]  (cytosol)

4. rxn07154 (R06751)
   ATP C10H12N5O13P3 + L-Tyrosine ⇌ AMP C10H12N5O7P + Diphosphate + L-Tyrosyl-[pcp]  (cytosol)

5. rxn07155 (R06752)
   O2 + L-Tyrosyl-[pcp] ⇌ H2O + beta-Hydroxy-L-tyrosyl-[pcp]  (cytosol)

6. rxn07156 (R06753)
   beta-Hydroxy-L-tyrosyl-[pcp] ⇌ beta-Keto-L-tyrosyl-[pcp]  (cytosol)

7. rxn07163 (R06764)
   beta-Keto-L-tyrosyl-[pcp] ⇌ 2-Hydroxy-beta-keto-L-tyrosyl-[pcp]  (cytosol)

8. rxn07164 (R06765)
   2-Hydroxy-beta-keto-L-tyrosyl-[pcp] ⇌ 3-Amino-4,7-dihydroxycoumarin  (cytosol)

9. rxn07165 (R06766)
   3-Amino-4,7-dihydroxycoumarin ⇌ 3-Amino-4,7-dihydroxy-8-chlorocoumarin  (cytosol)

10. rxn04591 (R06776)
   3-Dimethylallyl-4-hydroxybenzoate + 3-Amino-4,7-dihydroxy-8-chlorocoumarin ⇌ Chlorobiocic acid  (cytosol)

11. rxn04589 (R06773)
   dTDP-5-dimethyl-L-lyxose + Chlorobiocic acid ⇌ DTDP C10H13N2O11P2 + Novclobiocin 105  (cytosol)

12. rxn04590 (R06774)
   amet + Novclobiocin 105 ⇌ S-Adenosyl-L-homocysteine + Novclobiocin 104  (cytosol)

13. rxn07167 (R06775)
   5-Methyl-pyrrole-2-carboxyl-[pcp] + Novclobiocin 104 ⇌ Clorobiocin  (cytosol)

14. rxn04584 (R06767)
   2 amet + 2 dTDP-5-dimethyl-L-lyxose + Coumermic acid ⇌ 2 S-Adenosyl-L-homocysteine + 2 DTDP C10H13N2O11P2 + Coumermycin D  (cytosol)

15. rxn07166 (R06768)
   2 5-Methyl-pyrrole-2-carboxyl-[pcp] + Coumermycin D ⇌ Coumermycin  (cytosol)

16. rxn04587 (R06771)
   amet + Desmethyldescarbamoylnovobiocin ⇌ S-Adenosyl-L-homocysteine + Descarbamoylnovobiocin  (cytosol)

17. rxn04588 (R06772)
   cbp + Descarbamoylnovobiocin ⇌ Phosphate + Novobiocin  (cytosol)

18. rxn04586 (R06770)
   dTDP-5-dimethyl-L-lyxose + Novobiocic acid ⇌ DTDP C10H13N2O11P2 + Desmethyldescarbamoylnovobiocin  (cytosol)

19. rxn07161 (R06760)
   beta-Hydroxy-L-tyrosyl-[pcp] ⇌ 3-Dimethylallyl-beta-hydroxy-L-tyrosyl-[pcp]  (cytosol)

20. rxn07162 (R06761)
   3-Dimethylallyl-beta-hydroxy-L-tyrosyl-[pcp] ⇌ 3-Dimethylallyl-4-hydroxybenzaldehyde  (cytosol)

21. rxn04581 (R06762)
   3-Dimethylallyl-4-hydroxyphenylpyruvate ⇌ 3-Dimethylallyl-4-hydroxybenzaldehyde  (cytosol)

22. rxn04582 (R06763)
   3-Dimethylallyl-4-hydroxybenzaldehyde ⇌ 3-Dimethylallyl-4-hydroxybenzoate  (cytosol)

23. rxn04580 (R06759)
   O2 + 3-Dimethylallyl-4-hydroxymandelic acid ⇌ CO2 + H2O + 3-Dimethylallyl-4-hydroxybenzoate  (cytosol)

24. rxn04578 (R06757)
   3-(4-Hydroxyphenyl)pyruvate + dmpp ⇌ Diphosphate + 3-Dimethylallyl-4-hydroxyphenylpyruvate  (cytosol)

25. rxn04579 (R06758)
   O2 + 3-Dimethylallyl-4-hydroxyphenylpyruvate ⇌ CO2 + 3-Dimethylallyl-4-hydroxymandelic acid  (cytosol)

26. rxn04592 (R06777)
   ATP C10H12N5O13P3 + 3-Amino-4,7-dihydroxy-8-methylcoumarin + 3-Methylpyrrole-2,4-dicarboxylic acid ⇌ AMP C10H12N5O7P + Diphosphate + Coumeroic acid  (cytosol)

27. rxn04593 (R06778)
   ATP C10H12N5O13P3 + 3-Amino-4,7-dihydroxy-8-methylcoumarin + Coumeroic acid ⇌ AMP C10H12N5O7P + Diphosphate + Coumermic acid  (cytosol)

28. rxn07150 (R06746_e)
   ATP C10H12N5O13P3 + L-Proline ⇌ AMP C10H12N5O7P + Diphosphate + L-Prolyl-[pcp]  (extracellular space)

29. rxn07151 (R06747_e)
   Flavin adenine dinucleotide oxidized + L-Prolyl-[pcp] ⇌ Flavin adenine dinucleotide reduced + 2-Pyrroline-2-carboxyl-[pcp]  (extracellular space)

30. rxn07152 (R06748_e)
   2-Pyrroline-2-carboxyl-[pcp] ⇌ Pyrrole-2-carboxyl-[pcp]  (extracellular space)

31. rxn07154 (R06751_e)
   ATP C10H12N5O13P3 + L-Tyrosine ⇌ AMP C10H12N5O7P + Diphosphate + L-Tyrosyl-[pcp]  (extracellular space)

32. rxn07155 (R06752_e)
   O2 + L-Tyrosyl-[pcp] ⇌ H2O + beta-Hydroxy-L-tyrosyl-[pcp]  (extracellular space)

33. rxn07156 (R06753_e)
   beta-Hydroxy-L-tyrosyl-[pcp] ⇌ beta-Keto-L-tyrosyl-[pcp]  (extracellular space)

34. rxn07163 (R06764_e)
   beta-Keto-L-tyrosyl-[pcp] ⇌ 2-Hydroxy-beta-keto-L-tyrosyl-[pcp]  (extracellular space)

35. rxn07164 (R06765_e)
   2-Hydroxy-beta-keto-L-tyrosyl-[pcp] ⇌ 3-Amino-4,7-dihydroxycoumarin  (extracellular space)

36. rxn07165 (R06766_e)
   3-Amino-4,7-dihydroxycoumarin ⇌ 3-Amino-4,7-dihydroxy-8-chlorocoumarin  (extracellular space)

37. rxn04591 (R06776_e)
   3-Dimethylallyl-4-hydroxybenzoate + 3-Amino-4,7-dihydroxy-8-chlorocoumarin ⇌ Chlorobiocic acid  (extracellular space)

38. rxn04589 (R06773_e)
   dTDP-5-dimethyl-L-lyxose + Chlorobiocic acid ⇌ DTDP C10H13N2O11P2 + Novclobiocin 105  (extracellular space)

39. rxn04590 (R06774_e)
   amet + Novclobiocin 105 ⇌ S-Adenosyl-L-homocysteine + Novclobiocin 104  (extracellular space)

40. rxn07167 (R06775_e)
   5-Methyl-pyrrole-2-carboxyl-[pcp] + Novclobiocin 104 ⇌ Clorobiocin  (extracellular space)

41. rxn04584 (R06767_e)
   2 amet + 2 dTDP-5-dimethyl-L-lyxose + Coumermic acid ⇌ 2 S-Adenosyl-L-homocysteine + 2 DTDP C10H13N2O11P2 + Coumermycin D  (extracellular space)

42. rxn07166 (R06768_e)
   2 5-Methyl-pyrrole-2-carboxyl-[pcp] + Coumermycin D ⇌ Coumermycin  (extracellular space)

43. rxn04587 (R06771_e)
   amet + Desmethyldescarbamoylnovobiocin ⇌ S-Adenosyl-L-homocysteine + Descarbamoylnovobiocin  (extracellular space)

44. rxn04588 (R06772_e)
   cbp + Descarbamoylnovobiocin ⇌ Phosphate + Novobiocin  (extracellular space)

45. rxn04586 (R06770_e)
   dTDP-5-dimethyl-L-lyxose + Novobiocic acid ⇌ DTDP C10H13N2O11P2 + Desmethyldescarbamoylnovobiocin  (extracellular space)

46. rxn07161 (R06760_e)
   beta-Hydroxy-L-tyrosyl-[pcp] ⇌ 3-Dimethylallyl-beta-hydroxy-L-tyrosyl-[pcp]  (extracellular space)

47. rxn07162 (R06761_e)
   3-Dimethylallyl-beta-hydroxy-L-tyrosyl-[pcp] ⇌ 3-Dimethylallyl-4-hydroxybenzaldehyde  (extracellular space)

48. rxn04581 (R06762_e)
   3-Dimethylallyl-4-hydroxyphenylpyruvate ⇌ 3-Dimethylallyl-4-hydroxybenzaldehyde  (extracellular space)

49. rxn04582 (R06763_e)
   3-Dimethylallyl-4-hydroxybenzaldehyde ⇌ 3-Dimethylallyl-4-hydroxybenzoate  (extracellular space)

50. rxn04580 (R06759_e)
   O2 + 3-Dimethylallyl-4-hydroxymandelic acid ⇌ CO2 + H2O + 3-Dimethylallyl-4-hydroxybenzoate  (extracellular space)

51. rxn04578 (R06757_e)
   3-(4-Hydroxyphenyl)pyruvate + dmpp ⇌ Diphosphate + 3-Dimethylallyl-4-hydroxyphenylpyruvate  (extracellular space)

52. rxn04579 (R06758_e)
   O2 + 3-Dimethylallyl-4-hydroxyphenylpyruvate ⇌ CO2 + 3-Dimethylallyl-4-hydroxymandelic acid  (extracellular space)

53. rxn04592 (R06777_e)
   ATP C10H12N5O13P3 + 3-Amino-4,7-dihydroxy-8-methylcoumarin + 3-Methylpyrrole-2,4-dicarboxylic acid ⇌ AMP C10H12N5O7P + Diphosphate + Coumeroic acid  (extracellular space)

54. rxn04593 (R06778_e)
   ATP C10H12N5O13P3 + 3-Amino-4,7-dihydroxy-8-methylcoumarin + Coumeroic acid ⇌ AMP C10H12N5O7P + Diphosphate + Coumermic acid  (extracellular space)

55. rxn07150 (R06746_p)
   ATP C10H12N5O13P3 + L-Proline ⇌ AMP C10H12N5O7P + Diphosphate + L-Prolyl-[pcp]  (periplasm)

56. rxn07151 (R06747_p)
   Flavin adenine dinucleotide oxidized + L-Prolyl-[pcp] ⇌ Flavin adenine dinucleotide reduced + 2-Pyrroline-2-carboxyl-[pcp]  (periplasm)

57. rxn07152 (R06748_p)
   2-Pyrroline-2-carboxyl-[pcp] ⇌ Pyrrole-2-carboxyl-[pcp]  (periplasm)

58. rxn07154 (R06751_p)
   ATP C10H12N5O13P3 + L-Tyrosine ⇌ AMP C10H12N5O7P + Diphosphate + L-Tyrosyl-[pcp]  (periplasm)

59. rxn07155 (R06752_p)
   O2 + L-Tyrosyl-[pcp] ⇌ H2O + beta-Hydroxy-L-tyrosyl-[pcp]  (periplasm)

60. rxn07156 (R06753_p)
   beta-Hydroxy-L-tyrosyl-[pcp] ⇌ beta-Keto-L-tyrosyl-[pcp]  (periplasm)

61. rxn07163 (R06764_p)
   beta-Keto-L-tyrosyl-[pcp] ⇌ 2-Hydroxy-beta-keto-L-tyrosyl-[pcp]  (periplasm)

62. rxn07164 (R06765_p)
   2-Hydroxy-beta-keto-L-tyrosyl-[pcp] ⇌ 3-Amino-4,7-dihydroxycoumarin  (periplasm)

63. rxn07165 (R06766_p)
   3-Amino-4,7-dihydroxycoumarin ⇌ 3-Amino-4,7-dihydroxy-8-chlorocoumarin  (periplasm)

64. rxn04591 (R06776_p)
   3-Dimethylallyl-4-hydroxybenzoate + 3-Amino-4,7-dihydroxy-8-chlorocoumarin ⇌ Chlorobiocic acid  (periplasm)

65. rxn04589 (R06773_p)
   dTDP-5-dimethyl-L-lyxose + Chlorobiocic acid ⇌ DTDP C10H13N2O11P2 + Novclobiocin 105  (periplasm)

66. rxn04590 (R06774_p)
   amet + Novclobiocin 105 ⇌ S-Adenosyl-L-homocysteine + Novclobiocin 104  (periplasm)

67. rxn07167 (R06775_p)
   5-Methyl-pyrrole-2-carboxyl-[pcp] + Novclobiocin 104 ⇌ Clorobiocin  (periplasm)

68. rxn04584 (R06767_p)
   2 amet + 2 dTDP-5-dimethyl-L-lyxose + Coumermic acid ⇌ 2 S-Adenosyl-L-homocysteine + 2 DTDP C10H13N2O11P2 + Coumermycin D  (periplasm)

69. rxn07166 (R06768_p)
   2 5-Methyl-pyrrole-2-carboxyl-[pcp] + Coumermycin D ⇌ Coumermycin  (periplasm)

70. rxn04587 (R06771_p)
   amet + Desmethyldescarbamoylnovobiocin ⇌ S-Adenosyl-L-homocysteine + Descarbamoylnovobiocin  (periplasm)

71. rxn04588 (R06772_p)
   cbp + Descarbamoylnovobiocin ⇌ Phosphate + Novobiocin  (periplasm)

72. rxn04586 (R06770_p)
   dTDP-5-dimethyl-L-lyxose + Novobiocic acid ⇌ DTDP C10H13N2O11P2 + Desmethyldescarbamoylnovobiocin  (periplasm)

73. rxn07161 (R06760_p)
   beta-Hydroxy-L-tyrosyl-[pcp] ⇌ 3-Dimethylallyl-beta-hydroxy-L-tyrosyl-[pcp]  (periplasm)

74. rxn07162 (R06761_p)
   3-Dimethylallyl-beta-hydroxy-L-tyrosyl-[pcp] ⇌ 3-Dimethylallyl-4-hydroxybenzaldehyde  (periplasm)

75. rxn04581 (R06762_p)
   3-Dimethylallyl-4-hydroxyphenylpyruvate ⇌ 3-Dimethylallyl-4-hydroxybenzaldehyde  (periplasm)

76. rxn04582 (R06763_p)
   3-Dimethylallyl-4-hydroxybenzaldehyde ⇌ 3-Dimethylallyl-4-hydroxybenzoate  (periplasm)

77. rxn04580 (R06759_p)
   O2 + 3-Dimethylallyl-4-hydroxymandelic acid ⇌ CO2 + H2O + 3-Dimethylallyl-4-hydroxybenzoate  (periplasm)

78. rxn04578 (R06757_p)
   3-(4-Hydroxyphenyl)pyruvate + dmpp ⇌ Diphosphate + 3-Dimethylallyl-4-hydroxyphenylpyruvate  (periplasm)

79. rxn04579 (R06758_p)
   O2 + 3-Dimethylallyl-4-hydroxyphenylpyruvate ⇌ CO2 + 3-Dimethylallyl-4-hydroxymandelic acid  (periplasm)

80. rxn04592 (R06777_p)
   ATP C10H12N5O13P3 + 3-Amino-4,7-dihydroxy-8-methylcoumarin + 3-Methylpyrrole-2,4-dicarboxylic acid ⇌ AMP C10H12N5O7P + Diphosphate + Coumeroic acid  (periplasm)

81. rxn04593 (R06778_p)
   ATP C10H12N5O13P3 + 3-Amino-4,7-dihydroxy-8-methylcoumarin + Coumeroic acid ⇌ AMP C10H12N5O7P + Diphosphate + Coumermic acid  (periplasm)